Generated by homology with MetaCyc database (JunGeng/Microbiota-D3): glycolysis V (Pyrococcus)
Organism: Phocaeicola vulgatus ATCC 8482
5 reactions and 7 genes.

1. fructose-bisphosphate aldolase;fructose-1,6-bisphosphate aldolase;D-fructose-1,6-bisphosphate D-glyceraldehyde-3-phosphate-lyase (glycerone-phosphate-forming);fructose bisphosphate aldolase;D-fructose 1,6-bisphosphate aldolase (F16ALDOLASE-RXN), EC 4.1.2.13
   beta-D-fructose 1,6-bisphosphate ⇌ glycerone phosphate + D-glyceraldehyde 3-phosphate  (system)
   Genes: BVU_RS17660 [WP_005842445.1] or BVU_RS09595 [WP_011965373.1]

2. 2,3-bisphosphoglycerate-independent phosphoglycerate mutase;2,3-bisphosphoglycerate-dependent phosphoglycerate mutase;cofactor-independent phosphoglycerate mutase (3PGAREARR-RXN), EC 5.4.2.12
   2-phospho-D-glycerate ⇌ 3-phospho-D-glycerate  (system)
   Genes: BVU_RS10380 [WP_005848847.1] or gpmI [WP_005849646.1]

3. enolase;phosphoglycerate enolase;phosphopyruvate hydratase (2PGADEHYDRAT-RXN), EC 4.2.1.11
   2-phospho-D-glycerate ⇌ phosphoenolpyruvate + H2O  (system)
   Genes: eno [WP_011965664.1]

4. pyruvate kinase (PEPDEPHOS-RXN), EC 2.7.1.40
   ADP + phosphoenolpyruvate + H+ → ATP + pyruvate  (system)
   Genes: pyk [WP_005850571.1]

5. phosphohexose isomerase;phosphoglucose isomerase;glucose-6-phosphate isomerase;Glucose-6-phosphate isomerase;glucose 6-phosphate isomerase (PGLUCISOM-RXN), EC 5.3.1.9
   D-glucose-6-phosphate ⇌ beta-D-fructofuranose 6-phosphate  (system)
   Genes: BVU_RS20600 [WP_012056016.1]

Genes: BVU_RS17660, BVU_RS09595, BVU_RS10380, gpmI, eno, BVU_RS20600, pyk